A KEGG organism pathway
Organism: Klebsiella pneumoniae subsp. pneumoniae KPNIH31 (Prokaryotes > Bacteria > Enterobacteria > Klebsiella)
Projected from a reference pathway through KEGG orthologs, so not all of it need apply to this organism.

[Genes]
  KPNIH31_16005: long-chain fatty acid--CoA ligase [K01897; EC 6.2.1.3]
  nudC (KPNIH31_01195): NADH pyrophosphatase [K03426; EC 3.6.1.22]
  KPNIH31_10025: isocitrate dehydrogenase [K00031; EC 1.1.1.42]
  katE (KPNIH31_10525): hydroperoxidase [K03781; EC 1.11.1.6]
  KPNIH31_14130: superoxide dismutase [K04565; EC 1.15.1.1]
  KPNIH31_00365: superoxide dismutase [K04564; EC 1.15.1.1]
  KPNIH31_14180: superoxide dismutase [K04564; EC 1.15.1.1]

This pathway is Peroxisome - Klebsiella pneumoniae subsp. pneumoniae KPNIH31.
KEGG pathway kpy04146
Class: Cellular Processes > Transport and catabolism
